AGORA2 Staphylococcus aureus subsp aureus 21345: Citric acid cycle
Organism: Staphylococcus aureus subsp aureus 21345
22 reactions and 23 genes.

- Citrate <-> cis-Aconitate + H2O in the cytosol. aconitase (half-reaction A, Citrate hydro-lyase) (EC 4.2.1.3), encoded by SA21345_RS07075 and unknown gene.
- cis-Aconitate + H2O <-> Isocitrate in the cytosol. aconitase (half-reaction B, Isocitrate hydro-lyase) (EC 4.2.1.3), encoded by SA21345_RS07075 and unknown gene.
- Isocitrate + NAD+ -> 2-Oxoglutarate + CO2 + NADH in the cytosol. isocitrate dehydrogenase NAD irreversible, no gene assigned.
- Isocitrate + NADP+ <-> 2-Oxoglutarate + CO2 + NADPH in the cytosol. isocitrate dehydrogenase (NADP) (EC 1.1.1.42), encoded by SA21345_RS12865.
- CO2 + Reduced ferredoxin + Succinyl-CoA <-> 2-Oxoglutarate + CoA + Oxidized ferredoxin + H+ in the cytosol. 2-oxoglutarate synthase (rev) (EC 1.2.7.3), encoded by 904774.3.2333_14.peg.
- 2-Oxoglutarate + H+ + Thiamine diphosphate -> 3-Carboxy-1-hydroxypropyl-ThPP + CO2 in the cytosol. 2-oxoglutarate dehydrogenase (EC 1.2.4.2), encoded by 904774.3.1521_11.peg or 904774.3.1522_12.peg.
- 3-Carboxy-1-hydroxypropyl-ThPP + lipoamide <-> S-Succinyldihydrolipoamide + Thiamine diphosphate in the cytosol. 3-Carboxy-1-hydroxypropyl-ThPP:lipoamide (EC 1.2.4.2), encoded by 904774.3.1521_11.peg or 904774.3.1522_12.peg.
- Citrate + CoA + H+ <-> Acetyl-CoA + H2O + Oxaloacetate in the cytosol. Oxaloacetate synthase, reversible (EC 2.3.3.1, 2.3.3.3, 4.1.3.7), encoded by 904774.3.1194.peg.
- L-malate + NAD+ <-> H+ + NADH + Oxaloacetate in the cytosol. Malate Dehydrogenase (EC 1.1.1.299, 1.1.1.37), encoded by 904774.3.195_38.peg or 904774.3.2061_38.peg.
- ATP + Oxaloacetate <-> ADP + CO2 + Phosphoenolpyruvate in the cytosol. phosphoenolpyruvate carboxykinase (EC 4.1.1.49), encoded by SA21345_RS13330 or SA21345_RS14060.
- FADH2 + Ubiquinone-8 <-> FAD + Ubiquinol-8 in the cytosol. succinate dehyrdogenase (EC 1.3.99.1), encoded by (SA21345_RS12170 and SA21345_RS12175) or SA21345_RS12180.
- Fumarate + Ubiquinol-8 -> Ubiquinone-8 + Succinate in the cytosol. fumarate reductase (EC 1.3.99.1), no gene assigned.
- FAD + Succinate <-> FADH2 + Fumarate in the cytosol. succinate dehydrogenase (EC 1.3.5.2), encoded by SA21345_RS12175 and SA21345_RS12180 and SA21345_RS12170.
- Fumarate + H2O <-> L-malate in the cytosol. Fumarase (EC 4.2.1.2), encoded by 904774.3.1356_36.peg.
- FAD + L-malate -> FADH2 + Oxaloacetate in the cytosol. (S)-Malate:FAD oxidoreductase, irreversible, encoded by SA21345_RS05180 or SA21345_RS11130.
- L-malate + Ubiquinone-8 -> Oxaloacetate + Ubiquinol-8 in the cytosol. Malate dehydrogenase (ubiquinone 8 as acceptor) (EC 1.1.5.4), encoded by 904774.3.1380_40.peg.
- L-malate + Menaquinone 8 -> Menaquinol 8 + Oxaloacetate in the cytosol. Malate dehydrogenase (menaquinone 8 as acceptor) (EC 1.1.5.4), encoded by 904774.3.1380_40.peg.
- L-malate + NAD+ -> CO2 + NADH + Pyruvate in the cytosol. malic enzyme (NAD) (EC 1.1.1.38), encoded by SA21345_RS09210.
- Ubiquinone-8 + Succinate -> Fumarate + Ubiquinol-8 in the cytosol. succinate dehydrogenase (irreversible) (EC 1.3.5.2), encoded by 904774.3.1588_28.peg or 904774.3.1589_27.peg or 904774.3.1590_32.peg.
- Menaquinone 8 + Succinate -> Fumarate + Menaquinol 8 in the cytosol. succinate dehydrogenase (irreversible) (menaquinone8), encoded by 904774.3.1588_28.peg or 904774.3.1589_27.peg or 904774.3.1590_32.peg.
- ATP + CoA + Succinate <-> ADP + phosphate + Succinyl-CoA in the cytosol. succinyl-CoA synthetase (ADP-forming) (EC 6.2.1.5), encoded by 904774.3.2376_20.peg or 904774.3.2377_21.peg.
- dihydrolipoamide + Succinyl-CoA -> S-Succinyldihydrolipoamide + CoA in the cytosol. succinyl-CoA:enzyme N6-(dihydrolipoyl)lysine S-succinyltransferase, irreversible, encoded by 904774.3.1521_11.peg or 904774.3.1522_12.peg.